One subsystem of 428 (emmaatlls/git_repository_emma), a genome-scale metabolic model of an organism or community that the file does not name: 3 reactions and 5 genes.
The model file names no subsystems; reactions are grouped by the subsystem or pathway that their identifiers have in BiGG, VMH, KEGG or MetaCyc, so a group may be only a fragment of its pathway.

reaction | equation | compartment | EC | gene rule | PMID
Aldehyde dehydrogenase (indole-3-acetaldehyde, NAD) | H2O + Indole 3 acetaldehyde + NAD+ -> 2 H+ + Indole 3 acetate + NADH | cytosol | 1.2.1.3 | IHNGAE_03563 or IHNGAE_04453 or IHNGAE_04605 | -
ODH2E | 2 Oxoadipate + CoA + NAD+ -> CO2 + Glutaryl-CoA mitochondria + NADH | cytosol | - | IHNGAE_03227 | -
Tryptophan transaminase | 2-Oxoglutarate + L-Tryptophan <-> L-Glutamate + Indolepyruvate | cytosol | 2.6.1.27 | IHNGAE_02982 | -

Genes: IHNGAE_03563, IHNGAE_04453, IHNGAE_04605, IHNGAE_03227, IHNGAE_02982

Subsystem: Tryptophan metabolism